Plant Polysaccharide Degradation in an organism or community that the file does not name
Subsystem of Model Exported from COBRA Toolbox (SysBioGTU/iPc610-PrevotellaCopri), a genome-scale metabolic model of an organism or community that the file does not name. It holds 32 reactions and 27 genes.

1. alpha-amylase, extracellular (strch1 -> strch2) (AMY1e)
   8 H2O + starch, structure 1 (1,6-{7[1,4-Glc], 4[1,4-Glc]}) => 8 D-Glucose + starch, structure 2 (1,6-{2[1,4-Glc], [1,4-Glc]})  (extracellular)
   Genes: PREVCOP_05758 or (PREVCOP_05856 and PREVCOP_05865 and PREVCOP_03572) or PREVCOP_04891 or PREVCOP_04958 or PREVCOP_05862 or PREVCOP_05864 or (PREVCOP_04689 and PREVCOP_05865 and PREVCOP_03572) or PREVCOP_04891 or PREVCOP_04958 or PREVCOP_05862 or PREVCOP_05864 or (PREVCOP_03564 and PREVCOP_05865 and PREVCOP_03572) or PREVCOP_04891 or PREVCOP_04958 or PREVCOP_05862 or PREVCOP_05864
   Note: Included by getModelFromHomology

2. amylose hydrolysis by alpha-1,4-amylase (AMYLe)
   199 H2O + amylose (n=300 repeat units, alpha-1,4-glc) => 100 D-Glucose + 100 Maltose  (extracellular)
   Genes: PREVCOP_05758 or (PREVCOP_05856 and PREVCOP_05865 and PREVCOP_03572) or PREVCOP_04891 or PREVCOP_04958 or PREVCOP_05862 or PREVCOP_05864 or (PREVCOP_04689 and PREVCOP_05865 and PREVCOP_03572) or PREVCOP_04891 or PREVCOP_04958 or PREVCOP_05862 or PREVCOP_05864 or (PREVCOP_03564 and PREVCOP_05865 and PREVCOP_03572) or PREVCOP_04891 or PREVCOP_04958 or PREVCOP_05862 or PREVCOP_05864
   Note: Included by getModelFromHomology

3. alpha-glucosidase, extracellular (MALTe), EC 3.2.1.20
   H2O + Maltose => 2 D-Glucose  (extracellular)
   Genes: PREVCOP_05856 or PREVCOP_05759 or PREVCOP_05858
   Note: Included by getModelFromHomology

4. starch hydrolysis by alpha-1,4-amylase and alpha-1,6 pullulanase (AMYe)
   499 H2O + starch n=1200 repeat units (300 repeat units amylose, 900 repeat units amylopectin, corresponds to potatoe starch) => 100 D-Glucose + 100 Maltose + 300 Maltotriose  (extracellular)
   Genes: PREVCOP_05758 or (PREVCOP_05856 and PREVCOP_05865 and PREVCOP_03572) or PREVCOP_04891 or PREVCOP_04958 or PREVCOP_05862 or PREVCOP_05864 or (PREVCOP_04689 and PREVCOP_05865 and PREVCOP_03572) or PREVCOP_04891 or PREVCOP_04958 or PREVCOP_05862 or PREVCOP_05864 or (PREVCOP_03564 and PREVCOP_05865 and PREVCOP_03572) or PREVCOP_04891 or PREVCOP_04958 or PREVCOP_05862 or PREVCOP_05864
   Note: Included by getModelFromHomology

5. Maltodextrin glucosidase (maltotriose), extracellular (MLTG1e), EC 3.2.1.20
   H2O + Maltotriose => D-Glucose + Maltose  (extracellular)
   Genes: PREVCOP_05759 or PREVCOP_05858 or PREVCOP_05856
   Note: Included by getModelFromHomology

6. arabinotriose arabinosidase (ARABASE3e)
   2 H2O + Arabinotriose => 3 L-Arabinose  (extracellular)
   Genes: PREVCOP_04061 or PREVCOP_04661 or PREVCOP_05317 or PREVCOP_05844
   Note: Included by getModelFromHomology

7. alpha-dextrin endo-1,6-alpha-glucosidase/ pullulanase (DEXTRAN40e)
   40 H2O + Dextran 40, 1,6-alpha-D-Glucan => 40 Maltose  (extracellular)
   Genes: pulA or pulA
   Note: Included by getModelFromHomology

8. Inulin degradation, extracellular (INULINASEe)
   25 H2O + Chicory inulin, 30 monosaccharide units (29 fru, 1 glc) on average => 25 D-Fructose + Kestopentaose (4 fru, 1 glc inulin-type fructo-oligosaccharide)  (extracellular)
   Genes: PREVCOP_06489
   Note: Included by getModelFromHomology

9. Beta-2-1 fructan degradation, extracellular (KESTOPTASEe)
   4 H2O + Kestopentaose (4 fru, 1 glc inulin-type fructo-oligosaccharide) => D-Glucose + 4 D-Fructose  (extracellular)
   Genes: PREVCOP_06489
   Note: Included by getModelFromHomology

10. Beta-2-1 fructan degradation, extracellular (KESTOASEe)
   2 H2O + Kestose (2 fru, 1 glc inulin-type fructo-oligosaccharide) => D-Glucose + 2 D-Fructose  (extracellular)
   Genes: PREVCOP_06489
   Note: Included by getModelFromHomology

11. Beta-2-1 fructan degradation, extracellular (KESTOTTRASEe)
   3 H2O + Kestotetraose (3 fru, 1 glc inulin-type fructo-oligosaccharide) => D-Glucose + 3 D-Fructose  (extracellular)
   Genes: PREVCOP_06489
   Note: Included by getModelFromHomology

12. Extracellular levanase (LEVANASE_2e)
   H2O + Levantetraose => D-Fructose + Levantriose  (extracellular)
   Genes: PREVCOP_06489
   Note: Included by getModelFromHomology

13. Extracellular levanase (LEVANASE_3e)
   H2O + Levantriose => D-Fructose + Levanbiose  (extracellular)
   Genes: PREVCOP_06489
   Note: Included by getModelFromHomology

14. Extracellular levanase (LEVANASE_4e)
   H2O + Levanbiose => 2 D-Fructose  (extracellular)
   Genes: PREVCOP_06489
   Note: Included by getModelFromHomology

15. levanbiose transport (LEVANB_ABC)
   H2O [cytoplasm] + ATP(4-) [cytoplasm] + Levanbiose [extracellular] => H+ [cytoplasm] + phosphate [cytoplasm] + ADP [cytoplasm] + Levanbiose [cytoplasm]

16. Intracellular endofructanase (FRUASE3)
   H2O + Levanbiose => 2 D-Fructose  (cytoplasm)
   Genes: PREVCOP_06484 or PREVCOP_06489
   Note: Included by getModelFromHomology

17. alpha-glucosidase (MALT), EC 3.2.1.20
   H2O + Maltose => 2 D-Glucose  (cytoplasm)
   Genes: PREVCOP_05759 or PREVCOP_05858 or PREVCOP_05759 or PREVCOP_05858
   Note: Included by getModelFromHomology

18. mannase (MANA4)
   H2O + mannotriose (beta-1,4) <=> D-Galactose + Melibiose  (cytoplasm)
   Genes: PREVCOP_04839 or PREVCOP_04839 or PREVCOP_04700
   Note: Included by getModelFromHomology

19. a-galactosidase (stachyose) (STYSGH)
   H2O + Stachyose <=> D-Galactose + Raffinose  (cytoplasm)
   Genes: PREVCOP_04839 or PREVCOP_04839 or PREVCOP_04700
   Note: Included by getModelFromHomology

20. Raffinose galactohydrolase (RAFGH), EC 3.2.1, 3.2.1.22
   H2O + Raffinose => D-Galactose + Sucrose  (cytoplasm)
   Genes: PREVCOP_04839 or PREVCOP_04839 or PREVCOP_04700
   Note: Included by getModelFromHomology

21. sucrose hydrolyzing enzyme (SUCR), EC 2.4.1.10, 2.4.1.4, 2.4.1.9
   H2O + Sucrose => D-Glucose + D-Fructose  (cytoplasm)
   Genes: PREVCOP_06484 or PREVCOP_06489
   Note: Included by getModelFromHomology

22. raffinose hydrolyzing enzyme (RAFH), EC 3.2.1.26
   H2O + Raffinose => D-Fructose + Melibiose  (cytoplasm)
   Genes: PREVCOP_06484 or PREVCOP_06489
   Note: Included by getModelFromHomology

23. a-galactosidase (melibiose) (GALS3), EC 3.2.1.22
   H2O + Melibiose => D-Glucose + D-Galactose  (cytoplasm)
   Genes: PREVCOP_04839 or PREVCOP_04839 or PREVCOP_04700
   Note: Included by getModelFromHomology

24. Maltodextrin glucosidase (maltoheptaose), extracellular (MLTG5e)
   H2O + Maltoheptaose => D-Glucose + Maltohexaose  (extracellular)
   Genes: PREVCOP_05758 or (PREVCOP_05856 and PREVCOP_05865 and PREVCOP_03572) or PREVCOP_04891 or PREVCOP_04958 or PREVCOP_05862 or PREVCOP_05864 or (PREVCOP_04689 and PREVCOP_05865 and PREVCOP_03572) or PREVCOP_04891 or PREVCOP_04958 or PREVCOP_05862 or PREVCOP_05864 or (PREVCOP_03564 and PREVCOP_05865 and PREVCOP_03572) or PREVCOP_04891 or PREVCOP_04958 or PREVCOP_05862 or PREVCOP_05864
   Note: Included by getModelFromHomology

25. Maltodextrin glucosidase (maltohexaose), extracellular (MLTG4e)
   H2O + Maltohexaose => D-Glucose + Maltopentaose  (extracellular)
   Genes: PREVCOP_05758 or (PREVCOP_05856 and PREVCOP_05865 and PREVCOP_03572) or PREVCOP_04891 or PREVCOP_04958 or PREVCOP_05862 or PREVCOP_05864 or (PREVCOP_04689 and PREVCOP_05865 and PREVCOP_03572) or PREVCOP_04891 or PREVCOP_04958 or PREVCOP_05862 or PREVCOP_05864 or (PREVCOP_03564 and PREVCOP_05865 and PREVCOP_03572) or PREVCOP_04891 or PREVCOP_04958 or PREVCOP_05862 or PREVCOP_05864
   Note: Included by getModelFromHomology

26. Maltodextrin glucosidase (maltopentaose), extracellular (MLTG3e)
   H2O + Maltopentaose => D-Glucose + Maltotetraose  (extracellular)
   Genes: PREVCOP_05759 or PREVCOP_05858 or PREVCOP_05856
   Note: Included by getModelFromHomology

27. Maltodextrin glucosidase (maltotetraose), extracellular (MLTG2e)
   H2O + Maltotetraose => D-Glucose + Maltotriose  (extracellular)
   Genes: PREVCOP_05759 or PREVCOP_05858 or PREVCOP_05856
   Note: Included by getModelFromHomology

28. Oligofructose degradation by extracellular fructanase (OLIGOFRUASEe)
   4 H2O + Oligofructose, polymerization average 4 units of beta-2,1-fructose per chain => 4 D-Fructose  (extracellular)
   Genes: PREVCOP_06489
   Note: Included by getModelFromHomology

29. Pectin degradation by extracellular pectate lyase and pectinesterase, gut microbiota specific (PECTIN_DEG2e)
   H+ + pectins => 195 Methanol + 195 4-(4-Deoxy-alpha-D-gluc-4-enuronosyl)-D-galacturonate, Unsaturated digalacturonate  (extracellular)
   Genes: (PREVCOP_03578 and PREVCOP_04424) or PREVCOP_05991 or (PREVCOP_03578 and PREVCOP_04424) or PREVCOP_05991
   Note: Included by getModelFromHomology

30. Oligogalacturonate lyase (extracellular) (OGALURLe)
   4-(4-Deoxy-alpha-D-gluc-4-enuronosyl)-D-galacturonate, Unsaturated digalacturonate => 2 4-Deoxy-L-threo-5-hexosulose uronate  (extracellular)
   Genes: PREVCOP_03578 or PREVCOP_03578
   Note: Included by getModelFromHomology

31. Pectin degradation by extracellular endopolygalacturonase and pectinesterase, gut microbiota specific (PECTIN_DEGe)
   390 H2O + H+ + pectins => 390 D-Galacturonate + 195 Methanol  (extracellular)
   Genes: (PREVCOP_04993 and PREVCOP_04424) or PREVCOP_05991 or PREVCOP_03537 or (PREVCOP_04993 and PREVCOP_04424) or PREVCOP_05991 or (PREVCOP_03579 and PREVCOP_04424) or PREVCOP_05991 or PREVCOP_03537 or (PREVCOP_04993 and PREVCOP_04424) or PREVCOP_05991
   Note: Included by getModelFromHomology

32. pullulane hydrolysis by alpha-1,6 pullulanase and alpha-amylase (PULLe)
   399 H2O + pullulan (n=1200 repeat units, alpha-1,4 and alph-1,6 bounds) => 400 Maltotriose  (extracellular)
   Genes: PREVCOP_05758 or (PREVCOP_05856 and PREVCOP_05865 and PREVCOP_03572) or PREVCOP_04891 or PREVCOP_04958 or PREVCOP_05862 or PREVCOP_05864 or (PREVCOP_05865 and PREVCOP_03572) or PREVCOP_04891 or PREVCOP_04958 or PREVCOP_05862 or (PREVCOP_05864 and pulA) or (pulA and PREVCOP_05865 and PREVCOP_03572) or PREVCOP_04891 or PREVCOP_04958 or PREVCOP_05862 or PREVCOP_05864
   Note: Included by getModelFromHomology